# Phospholipid Biosynthesis CL(15:0cycw5/18:1(9Z)/18:1(9Z)/17:0cycw7) (SMP0001192, PW001176)

Organism: Escherichia coli
Category: Metabolite Pathway / Metabolic

## Reactions
1. Dihydroxyacetone phosphate + Hydrogen Ion + NADPH => NADP + Glycerol 3-phosphate; enzyme: glycerol-3-phosphate dehydrogenase (aerobic) (gpsA); EC 1.1.1.94
2. Acyl carrier protein (acpP) + Glycerol 3-phosphate => Acyl carrier protein (acpP) + LPA(18:1(9Z)/0:0); enzyme: Glycerol-3-phosphate acyltransferase (plsB)
3. LPA(18:1(9Z)/0:0) + Stearoyl-CoA => Coenzyme A + DG(19:1(9Z)/18:1(9Z)/0:0); enzyme: 1-acyl-sn-glycerol-3-phosphate acyltransferase (plsC)
4. Cytidine triphosphate + Hydrogen Ion + DG(19:1(9Z)/18:1(9Z)/0:0) => CDP-DG(19:1(9Z)/18:1(9Z)) + Pyrophosphate; enzyme: Phosphatidate cytidylyltransferase (cdsA)
5. CDP-DG(19:1(9Z)/18:1(9Z)) + Glycerol 3-phosphate => Cytidine monophosphate + Hydrogen Ion + PGP(18:1(9Z)/18:1(9Z)); enzyme: CDP-diacylglycerol--glycerol-3-phosphate 3-phosphatidyltransferase (pgsA)
6. Water + PGP(18:1(9Z)/18:1(9Z)) => PG(18:1(9Z)/18:1(9Z)) + Phosphate; enzyme: phosphatidylglycerophosphatase (pgpB, pgpA)
7. CDP-DG(19:1(9Z)/18:1(9Z)) + L-Serine => Cytidine monophosphate + Hydrogen Ion + PS(19:iso/18:1(9Z)); enzyme: CDP-diacylglycerol--serine O-phosphatidyltransferase (pssA)
8. Acyl carrier protein (acpP) + LPA(18:1(9Z)/0:0) => Acyl carrier protein (acpP) + DG(19:1(9Z)/18:1(9Z)/0:0); enzyme: 1-acyl-sn-glycerol-3-phosphate acyltransferase (plsC)
9. Octadecenoyl-CoA (N-C18:1CoA) + Glycerol 3-phosphate => Coenzyme A + LPA(18:1(9Z)/0:0); enzyme: Glycerol-3-phosphate acyltransferase (plsB)
10. Hydrogen Ion + PS(17:0/16:0) => PE(15:0/17:0cycw7c) + Carbon dioxide; enzyme: Phosphatidylserine decarboxylase proenzyme (psd)
11. PG(18:1(9Z)/18:1(9Z)) + PE(15:0/17:0cycw7c) => Ethanolamine + CL(15:0cyclo/18:1(9Z)/18:1(9Z)/17:0cycw7c); enzyme: cardiolipin synthase c (clsC)

## Linked pathways
glycolysis and pyruvate dehydrogenase (SMP00807)

## Proteins
1-acyl-sn-glycerol-3-phosphate acyltransferase (plsC, P26647); Glycerol-3-phosphate dehydrogenase [NAD(P)+] (gpsA, P0A6S7); Phosphatidylglycerophosphatase A (pgpA, P18200); CDP-diacylglycerol--serine O-phosphatidyltransferase (pssA, P23830); Acyl carrier protein (acpP, P0A6A8); Glycerol-3-phosphate acyltransferase (plsB, P0A7A7); CDP-diacylglycerol--glycerol-3-phosphate 3-phosphatidyltransferase (pgsA, P0ABF8); cardiolipin synthase c (clsC, P75919); Phosphatidate cytidylyltransferase (cdsA, P0ABG1); Phosphatidylserine decarboxylase proenzyme (psd, P0A8K1); Phosphatidylglycerophosphatase B (pgpB, P0A924)

## Metabolites
CDP-DG(19:1(9Z)/18:1(9Z)); CL(15:0cyclo/18:1(9Z)/18:1(9Z)/17:0cycw7c); Carbon dioxide; Coenzyme A; Cytidine monophosphate; Cytidine triphosphate; DG(19:1(9Z)/18:1(9Z)/0:0); Dihydroxyacetone phosphate; Ethanolamine; Glycerol 3-phosphate; Hydrogen Ion; L-Serine; LPA(18:1(9Z)/0:0); NADP; NADPH; Octadecenoyl-CoA (N-C18:1CoA); PE(15:0/17:0cycw7c); PG(18:1(9Z)/18:1(9Z)); PGP(18:1(9Z)/18:1(9Z)); PS(17:0/16:0); PS(19:iso/18:1(9Z)); Phosphate; Pyrophosphate; Stearoyl-CoA; Water

## Description
Phospholipids are membrane components in E. coli. The major phospholipids of E. coli are phosphatidylethanolamine, phosphatidylglycerol, and cardiolipin. All phospholipids contain sn-glycerol-3-phosphate esterified with fatty acids at the sn-1 and sn-2 positions. The reaction starts from a glycerone phosphate (dihydroxyacetone phosphate) produced in glycolysis. The glycerone phosphate is transformed into an sn-glycerol 3-phosphate (glycerol 3 phosphate) by NADPH-driven glycerol-3-phosphate dehydrogenase. sn-Glycerol 3-phosphate is transformed to a 1-acyl-sn-glycerol 3-phosphate (lysophosphatidic acid). This can be achieved by an sn-glycerol-3-phosphate acyltransferase that interacts either with a long-chain acyl-CoA or with an acyl-[acp]. The 1-acyl-sn-glycerol 3-phosphate is transformed into a 1,2-diacyl-sn-glycerol 3-phosphate (phosphatidic acid) through a 1-acylglycerol-3-phosphate O-acyltransferase. This compound is then converted into a CPD-diacylglycerol through a CTP phosphatidate cytididyltransferase. CPD-diacylglycerol can be transformed either into an L-1-phosphatidylserine or an L-1-phosphatidylglycerol-phosphate through a phosphatidylserine synthase or a phosphatidylglycerophosphate synthase, respectively. The L-1-phosphatidylserine transforms into L-1-phosphatidylethanolamine through a phosphatidylserine decarboxylase. On the other hand, L-1-phosphatidylglycerol-phosphate gets transformed into an L-1-phosphatidyl-glycerol through a phosphatidylglycerophosphatase. These 2 products combine to produce a cardiolipin and an ethanolamine. The L-1 phosphatidyl-glycerol can also interact with cardiolipin synthase resulting in a glycerol and a cardiolipin.

## References
PMID 26443744, PMID 8041620, PMID 9278503, PMID 16738553, PMID 10074094, PMID 6251087, PMID 6997313, PMID 1557036, PMID 2995358, PMID 2002065, PMID 9205837, PMID 3042771, PMID 7610040, PMID 3003065, PMID 8195097, PMID 9097040, PMID 2846511, PMID 8940025